Glutathione metabolism in Staphylococcus aureus (strain TCH60)
Subsystem of Path2Models BMID000000142816, a genome-scale metabolic model of Staphylococcus aureus (strain TCH60). It holds 9 reactions and 7 genes.
The model assigns no subsystems; reactions are grouped by the KEGG pathway of their KEGG reaction, so a group may be only a fragment of its pathway. Arrows are two-way because the pipeline did not curate directions.

reaction | equation | compartment | EC | gene rule | PMID
MNXR2793_i: 6-phospho-D-gluconate:NADP+ 2-oxidoreductase (decarboxylating) | CO(2) + D-ribulose 5-phosphate(2-) + NADPH <=> 6-phosphonatooxy-D-gluconate + NADP(+) | intracellular | 1.1.1.-, 1.1.1.44 | HMPREF0772_11629 | -
MNXR2456_i: D-glucose-6-phosphate:NADP+ 1-oxidoreductase | H(+) + 6-O-phosphono-D-glucono-1,5-lactone + NADPH <=> NADP(+) + beta-D-glucose 6-phosphate(2-) | intracellular | 1.1.1.49 | HMPREF0772_11636 | -
MNXR31729_i: Isocitrate:NADP+ oxidoreductase (decarboxylating) | CO(2) + 2-oxoglutarate + NADPH <=> NADP(+) + isocitrate(3-) | intracellular | 1.1.1.42 | HMPREF0772_11457 | -
MNXR48635_i: (5-Glutamyl)-peptide:amino-acid 5-glutamyltransferase | H2O + R-S-Glutathione <=> H(+) + R-S-Cysteinylglycine + L-glutamate | intracellular | 2.3.2.2 | HMPREF0772_10297 | -
MNXR15854_i: R04951 | H2O + R-S-Cysteinylglycine <=> S-alkyl-L-cysteine + glycine | intracellular | 3.4.11.1, 3.4.11.2, 3.4.11.23, 3.4.13.- | HMPREF0772_12305 | -
MNXR718_i: L-cysteinylglycine dipeptidase | H2O + L-cysteinylglycine <=> glycine + L-cysteine zwitterion | intracellular | 3.4.11.1, 3.4.11.2, 3.4.11.23, 3.4.13.-, 3.4.13.18, 3.4.13.3 | HMPREF0772_12305 | -
MNXR31648_i: glutathione gamma-glutamylaminopeptidase | H2O + glutathione <=> L-cysteinylglycine + L-glutamate | intracellular | 2.3.2.2, 3.4.11.4, 3.4.19.13 | HMPREF0772_10297 | -
MNXR54737_i: glutathione:L-amino-acid 5-glutamyltransferase | H(+) + an L-amino acid + glutathione <=> 5-L-glutamyl amino acid + L-cysteinylglycine | intracellular | 2.3.2.2 | HMPREF0772_10297 | -
MNXR2828_i: glutathione:hydrogen-peroxide oxidoreductase | hydrogen peroxide + 2 glutathione <=> glutathione disulfide(2-) + 2 H2O | intracellular | 1.11.1.9 | HMPREF0772_10569 or HMPREF0772_11921 | -